1101_or_mb1_mdr_rdr_dp_mb2_lib_bz_fix (JorgeAEP/JorgeEspejel_MasterThesis): Phosphonate and phosphinate metabolism
Organism: an organism or community that the file does not name
3 reactions and 2 genes.
The model file names no subsystems; reactions are grouped by the subsystem or pathway that their identifiers have in BiGG, VMH, KEGG or MetaCyc, so a group may be only a fragment of its pathway.

- Pyruvate + 2-Aminoethylphosphonate <-> L-Alanine + Phosphonoacetaldehyde in the cytosol. 2 aminoethylphosphonate pyruvate transaminase, encoded by HAOEBK_01325.
- NADH + O2 + Phosphonoacetaldehyde <-> H2O + NAD+ + Phosphonoacetate in the cytosol. Phosphonoaldehyde dehydrogenase   NADH, no gene assigned.
- H2O + Phosphonoacetate -> Acetate + Phosphate in the cytosol. Phosphonoacetate hydrolase, encoded by HAOEBK_03521.